# Cardiolipin Biosynthesis CL(i-13:0/a-15:0/a-21:0/23:0) (SMP0364201)

Organism: Homo sapiens
Category: Metabolite Pathway / Metabolic

## Description
Cardiolipin (CL) is an important component of the inner mitochondrial membrane where it constitutes about 20% of the total lipid composition. It is essential for the optimal function of numerous enzymes that are involved in mitochondrial energy metabolism (Wikipedia). Cardiolipin biosynthesis occurs mainly in the mitochondria, but there also exists an alternative synthesis route for CDP-diacylglycerol that takes place in the endoplasmic reticulum. This second route may supplement this pathway. All membrane-localized enzymes are coloured dark green in the image. First, dihydroxyacetone phosphate (or glycerone phosphate) from glycolysis is used by the cytosolic enzyme glycerol-3-phosphate dehydrogenase [NAD(+)] to synthesize sn-glycerol 3-phosphate. Second, the mitochondrial outer membrane enzyme glycerol-3-phosphate acyltransferase esterifies an acyl-group to the sn-1 position of sn-glycerol 3-phosphate to form 1-acyl-sn-glycerol 3-phosphate (lysophosphatidic acid or LPA). Third, the enzyme 1-acyl-sn-glycerol-3-phosphate acyltransferase converts LPA into phosphatidic acid (PA or 1,2-diacyl-sn-glycerol 3-phosphate) by esterifying an acyl-group to the sn-2 position of the glycerol backbone. PA is then transferred to the inner mitochondrial membrane to continue cardiolipin synthesis. Fourth, magnesium-dependent phosphatidate cytidylyltransferase catalyzes the conversion of PA into CDP-diacylglycerol. Fifth, CDP-diacylglycerol--glycerol-3-phosphate 3-phosphatidyltransferase synthesizes phosphatidylglycerophosphate (PGP). Sixth, phosphatidylglycerophosphatase and protein-tyrosine phosphatase dephosphorylates PGP to form phosphatidylglycerol (PG). Last, cardiolipin synthase catalyzes the synthesis of cardiolipin by transferring a phosphatidyl group from a second CDP-diacylglycerol to PG. It requires a divalent metal cation cofactor.

## Reactions among these elements
1. Dihydroxyacetone phosphate + NADH => Glycerol 3-phosphate + NAD; catalysed by Glycerol-3-phosphate dehydrogenase [NAD(+)], cytoplasmic (GPD1)
2. Isotridecanoyl-CoA + Glycerol 3-phosphate => Coenzyme A + LysoPA(i-13:0/0:0); catalysed by Glycerol-3-phosphate acyltransferase (GPAM)
3. LysoPA(i-13:0/0:0) + Anteisopentadecanoyl-CoA => PA(i-13:0/a-15:0) + Coenzyme A; catalysed by 1-Acyl-sn-glycerol-3-phosphate acyltransferase epsilon (AGPAT5)
4. Cytidine triphosphate + PA(i-13:0/a-15:0) => Pyrophosphate + CDP-DG(i-13:0/a-15:0); catalysed by Phosphatidate cytidylyltransferase 2 (CDS2)
5. CDP-DG(i-13:0/a-15:0) + Glycerol 3-phosphate => PGP(i-13:0/a-15:0) + Cytidine monophosphate; catalysed by CDP-diacylglycerol--glycerol-3-phosphate 3-phosphatidyltransferase, mitochondrial (PGS1)

## Proteins
Glycerol-3-phosphate dehydrogenase [NAD(+)], cytoplasmic (GPD1, P21695); 1-Acyl-sn-glycerol-3-phosphate acyltransferase epsilon (AGPAT5, Q9NUQ2); Phosphatidate cytidylyltransferase 2 (CDS2, O95674); CDP-diacylglycerol--glycerol-3-phosphate 3-phosphatidyltransferase, mitochondrial (PGS1, Q32NB8); Phosphatidylglycerophosphatase and protein-tyrosine phosphatase 1 (PTPMT1, Q8WUK0); Cardiolipin synthase (CRLS1, Q9UJA2); Glycerol-3-phosphate acyltransferase

## Genes in the diagram
GPAM

## Metabolites
Anteisopentadecanoyl-CoA; CDP-DG(i-13:0/a-15:0); Coenzyme A; Cytidine monophosphate; Cytidine triphosphate; Dihydroxyacetone phosphate; Glycerol 3-phosphate; Hydrogen Ion; Isotridecanoyl-CoA; LysoPA(i-13:0/0:0); NAD; NADH; PA(i-13:0/a-15:0); PG(16:0/16:0); PGP(i-13:0/a-15:0); Phosphate; Pyrophosphate; Water

## References
PMID 16678169, PMID 21173190, PMID 22409430, PMID 16460752, PMID 24549054, PMID 7772607, PMID 14702039, PMID 17974005